Naphthalene degradation in Methylocella silvestris BL2
Subsystem of KBase model GCF_000021745.1, a genome-scale metabolic model of Methylocella silvestris BL2. It holds 3 reactions and 1 gene.
The model file names no subsystems; reactions are grouped by the subsystem or pathway that their identifiers have in BiGG, VMH, KEGG or MetaCyc, so a group may be only a fragment of its pathway.

1. salicylate,NADH:oxygen oxidoreductase (1-hydroxylating,decarboxylating) (rxn04724_c0), EC 1.14.13.1
   NADH + O2 + 2 H+ + 3-Methylsalicylate => H2O + NAD + CO2 + 3-Methylcatechol  (cytosol)
   Genes: MSIL_RS05070

2. salicylate,NADH:oxygen oxidoreductase (1-hydroxylating,decarboxylating) (rxn04748_c0), EC 1.14.13.1
   NADH + O2 + 2 H+ + m-Cresotic acid => H2O + NAD + CO2 + 4-Methylcatechol  (cytosol)
   Genes: MSIL_RS05070

3. salicylate,NADH:oxygen oxidoreductase (1-hydroxylating,decarboxylating) (rxn04745_c0), EC 1.14.13.1
   NADH + O2 + 2 H+ + 4-Hydroxymethylsalicylate => H2O + NAD + CO2 + 4-Hydroxymethylcatechol  (cytosol)
   Genes: MSIL_RS05070